Tryptophan metabolism in Cryptococcus neoformans var. neoformans serotype D (strain JEC21 / ATCC MYA-565)
Subsystem of Path2Models BMID000000140372, a genome-scale metabolic model of Cryptococcus neoformans var. neoformans serotype D (strain JEC21 / ATCC MYA-565). It holds 28 reactions and 29 genes.
The model assigns no subsystems; reactions are grouped by the KEGG pathway of their KEGG reaction, so a group may be only a fragment of its pathway. Arrows are two-way because the pipeline did not curate directions.

reaction | equation | compartment | EC | gene rule | PMID
(S)-3-Hydroxybutanoyl-CoA hydro-lyase | H2O + crotonoyl-CoA(4-) <-> (S)-3-hydroxybutanoyl-CoA(4-) | intracellular | 4.2.1.-, 4.2.1.116, 4.2.1.17, 4.2.1.55 | CNI00240 | -
(S)-3-Hydroxybutanoyl-CoA:NAD+ oxidoreductase | H(+) + NADH(2-) + acetoacetyl-CoA(4-) <-> (S)-3-hydroxybutanoyl-CoA(4-) + NAD(+) | intracellular | 1.1.1.157, 1.1.1.211, 1.1.1.35 | CNC03600 or CNH00460 or CNI02410 or CNG04300 | -
2-oxoadipate dehydrogenase complex | CoA + 2-oxoadipate(2-) + NAD(+) <-> NADH(2-) + CO(2) + glutaryl-CoA(5-) | intracellular | 1.2.1.52, 1.2.4.2, 1.8.1.4, 2.3.1.61 | CNB01730 | -
Glutaryl-CoA:(acceptor) 2,3-oxidoreductase (decarboxylating) | CO(2) + crotonoyl-CoA(4-) + a reduced electron-transfer flavoprotein <-> Electron-transferring flavoprotein + glutaryl-CoA(5-) | intracellular | 1.3.8.6, 1.3.99.7 | CNG03020 | -
5-Hydroxykynurenamine decarboxy-lyase | H(+) + 5-hydroxy-L-kynurenine <-> CO(2) + 5-hydroxykynurenamine | intracellular | 4.1.1.28 | CND00950 | -
5-Hydroxykynurenamine:oxygen oxidoreductase(deaminating)(flavin-containing) | H2O + 5-hydroxykynurenamine + dioxygen <-> NH4(+) + H2O + hydrogen peroxide + quinoline-4,6-diol | intracellular | 1.4.3.4 | CNL05890 | -
3-Hydroxykynurenamine:oxygen oxidoreductase(deaminating)(flavin-containing) | dioxygen + 3-Hydroxykynurenamine <-> NH4(+) + hydrogen peroxide + quinoline-4,8-diol | intracellular | 1.4.3.4 | CNL05890 | -
5-Hydroxytryptamine:oxygen oxidoreductase(deaminating)(flavin-containing) | H(+) + H2O + serotonin + dioxygen <-> H(+) + (5-hydroxyindol-3-yl)acetaldehyde + NH4(+) + hydrogen peroxide | intracellular | 1.4.3.21, 1.4.3.22, 1.4.3.4 | CNL05890 | -
5-Hydroxyindoleacetaldehyde:NAD+ oxidoreductase | 2 H(+) + NADH(2-) + (5-hydroxyindol-3-yl)acetate <-> (5-hydroxyindol-3-yl)acetaldehyde + H2O + NAD(+) | intracellular | 1.2.1.3 | CNA07130 or CND02060 or CNF03900 or CNL05070 or CNM00220 or CNM00290 | -
5-hydroxyindoleacetaldehyde:oxygen oxidoreductase | H(+) + (5-hydroxyindol-3-yl)acetate + hydrogen peroxide <-> (5-hydroxyindol-3-yl)acetaldehyde + H2O + dioxygen | intracellular | 1.2.3.1 | CNA07130 or CND02060 or CNF03900 or CNL05070 or CNM00220 or CNM00290 | -
R02670 | 2 H(+) + 2 hydrogen peroxide + 2 superoxide + Cinnavalininate <-> 2 3-hydroxyanthranilate + 4 dioxygen | intracellular | 1.11.1.21, 1.11.1.6 | CNA05600 or CNH03740 or CNL03740 or CNL06020 or CNL06340 | -
3-Hydroxyanthranilate:oxygen 3,4-oxidoreductase (decyclizing) | H(+) + cis,cis-2-amino-3-(3-oxoprop-1-enyl)but-2-enedioate <-> 3-hydroxyanthranilate + dioxygen | intracellular | 1.13.11.6 | CNB05620 | -
3-Hydroxy-L-kynurenine hydrolase | H2O + 3-hydroxy-L-kynurenine zwitterion <-> H(+) + L-alanine zwitterion + 3-hydroxyanthranilate | intracellular | 3.7.1.3 | CNC03980 | -
Formylkynurenine hydrolase | H(+) + N-formylanthranilate + L-alanine zwitterion <-> N-formyl-L-kynurenine zwitterion + H2O | intracellular | 3.7.1.3 | CNC03980 | -
L-Kynurenine hydrolase | H2O + L-kynurenine zwitterion <-> H(+) + anthranilate + L-alanine zwitterion | intracellular | 3.7.1.3 | CNC03980 | -
RXN-10139.c | pyruvate + L-tryptophan zwitterion <-> 3-(indol-3-yl)pyruvate + L-alanine zwitterion | intracellular | 2.6.1.-, 2.6.1.99 | CNF01590 or CNF04620 | -
L-Tryptophan:2-oxoglutarate aminotransferase | 2-oxoglutarate + L-tryptophan zwitterion <-> 3-(indol-3-yl)pyruvate + L-glutamate | intracellular | 2.6.1.27 | CNF01590 or CNF04620 | -
5-Hydroxy-L-tryptophan:2-oxoglutarate aminotransferase | 2-oxoglutarate + 5-hydroxy-L-tryptophan zwitterion <-> L-glutamate + 5-Hydroxyindolepyruvate | intracellular | 2.6.1.27 | CNF01590 or CNF04620 | -
3-Hydroxy-L-kynurenine:2-oxoglutarate aminotransferase | 2-oxoglutarate + 3-hydroxy-L-kynurenine zwitterion <-> 4-(2-amino-3-hydroxyphenyl)-2,4-dioxobutanoate + L-glutamate | intracellular | 2.6.1.7 | CNA00190 | -
L-Kynurenine:2-oxoglutarate aminotransferase | 2-oxoglutarate + L-kynurenine zwitterion <-> 4-(2-aminophenyl)-2,4-dioxobutanoate + L-glutamate | intracellular | 2.6.1.7 | CNA00190 | -
L-Tryptophan:oxygen oxidoreductase (deaminating) | H2O + dioxygen + L-tryptophan zwitterion <-> NH4(+) + hydrogen peroxide + 3-(indol-3-yl)pyruvate | intracellular | 1.4.3.2 | CNF01590 or CNF04620 | -
Tryptamine:oxygen oxidoreductase(deaminating) | H(+) + H2O + dioxygen + tryptaminium <-> H(+) + NH4(+) + hydrogen peroxide + indole-3-acetaldehyde | intracellular | 1.4.3.21, 1.4.3.22, 1.4.3.4 | CNL05890 | -
Indole-3-acetaldehyde:NAD+ oxidoreductase | H2O + indole-3-acetaldehyde + NAD(+) <-> 2 H(+) + NADH(2-) + indole-3-acetate | intracellular | 1.2.1.3 | CNA07130 or CND02060 or CNF03900 or CNL05070 or CNM00220 or CNM00290 | -
Indole-3-acetamide amidohydrolase | H2O + indole-3-acetamide <-> NH4(+) + indole-3-acetate | intracellular | 3.5.1.4 | CNE01840 or CNN02060 | -
L-Kynurenine,NADPH:oxygen oxidoreductase (3-hydroxylating) | H2O + NADP(+) + 3-hydroxy-L-kynurenine zwitterion <-> H(+) + L-kynurenine zwitterion + dioxygen + NADPH | intracellular | 1.14.13.9 | CNC04120 | -
5-Hydroxy-L-tryptophan decarboxy-lyase | H(+) + 5-hydroxy-L-tryptophan zwitterion <-> CO(2) + serotonin | intracellular | 4.1.1.28 | CND00950 | -
L-Tryptophan decarboxy-lyase | H(+) + L-tryptophan zwitterion <-> CO(2) + tryptaminium | intracellular | 4.1.1.28 | CND00950 | -
Acetyl-CoA:acetyl-CoA C-acetyltransferase | CoA + acetoacetyl-CoA(4-) <-> 2 acetyl-CoA(4-) | intracellular | 2.3.1.16, 2.3.1.9 | CNC05280 | -

Genes: CNC03600, CNH00460, CNI02410, CNG04300, CNI00240, CNC05280, CNG03020, CNA05600, CNH03740, CNL03740, CNL06020, CNL06340, CNF01590, CNF04620, CNL05890, CND00950, CNB01730, CNB05620, CNC03980, CNC04120, CNA00190, CNA07130, CND02060, CNF03900, CNL05070, CNM00220, CNM00290, CNE01840, CNN02060